AGORA 1.03 Listeria monocytogenes J0161, FSL R2-499: Arginine and proline metabolism
Organism: Listeria monocytogenes J0161, FSL R2-499
24 reactions and 20 genes.

- N(2)-acetyl-L-ornithine + 2-Oxoglutarate <=> 2-acetamido-5-oxopentanoate + L-glutamate(1-) in the cytosol. acetylornithine transaminase (EC 2.6.1.11), encoded by 393130.11.peg.1635.
- ATP + L-glutamate(1-) => ADP + L-Glutamate 5-phosphate in the cytosol. glutamate 5-kinase (EC 2.7.2.11), encoded by 393130.11.peg.1305.
- L-Glutamate 5-phosphate + H+ + NADPH <=> L-Glutamate 5-semialdehyde + NADP+ + phosphate in the cytosol. Glutamate-5-semialdehyde dehydrogenase, reversible, encoded by 393130.11.peg.1304.
- N(2)-acetyl-L-ornithine + L-glutamate(1-) <=> N-acetyl-L-glutamate(2-) + Ornithine in the cytosol. ornithine transacetylase (EC 2.3.1.35), encoded by 393130.11.peg.282 or 393130.11.peg.1637.
- N-acetyl-L-glutamate(2-) + ATP => N-acetyl-L-gamma-glutamyl phosphate(3-) + ADP in the cytosol. acetylglutamate kinase (EC 2.7.2.8), encoded by 393130.11.peg.1636.
- S-Adenosyl-L-methionine + H+ <=> S-Adenosylmethioninamine + CO2 in the cytosol. Adenosylmethionine decarboxylase, no gene assigned.
- 4-Guanidinobutanamide + H2O => 4-Guanidinobutanoate + Ammonium in the cytosol. amidase (EC 3.5.1.4), encoded by 393130.11.peg.300.
- H2O + 2-Phenylacetamide => Ammonium + phenylacetate in the cytosol. amidase (EC 3.5.1.11, 3.5.1.4), encoded by 393130.11.peg.300.
- Acetamide + H2O => acetate + Ammonium in the cytosol. amidase (EC 3.5.1.4), encoded by 393130.11.peg.300.
- Acrylamide + H2O => acrylate + Ammonium in the cytosol. amidase (EC 3.5.1.4), encoded by 393130.11.peg.300.
- L-argininium(1+) + H2O => L-citrulline + Ammonium in the cytosol. Arginine deiminase, encoded by 393130.11.peg.51.
- L-argininium(1+) + H+ => agmatinium(2+) + CO2 in the cytosol. arginine decarboxylase (EC 4.1.1.19), encoded by 393130.11.peg.2826.
- agmatinium(2+) + H2O => N-Carbamoylputrescine + Ammonium in the cytosol. Agmantine deiminase, encoded by 393130.11.peg.46 or 393130.11.peg.48.
- agmatinium(2+) + H2O => Putrescine + Urea in the cytosol. agmatinase (EC 3.5.3.11), no gene assigned.
- ATP + CO2 + Ammonium => ADP + Carbamoyl phosphate + 2 H+ in the cytosol. Carbamate kinase, encoded by 393130.11.peg.47.
- N(2)-acetyl-L-ornithine + Carbamoyl phosphate => N-Acetyl-L-citrulline + phosphate in the cytosol. N-acetylornithine carbamoyltransferase, encoded by 393130.11.peg.1634.
- 2-Oxoglutarate + erythro-4-hydroxy-L-glutamate(1-) => 4-hydroxy-2-oxoglutarate(2-) + L-glutamate(1-) in the cytosol. L-Erythro-4-Hydroxyglutamate:2-Oxoglutarate Aminotransferase (EC 2.6.1.23), encoded by 393130.11.peg.1945 or 393130.11.peg.2430 or 393130.11.peg.2307.
- L-1-Pyrroline-3-hydroxy-5-carboxylate + 2 H+ + NADH <=> trans-4-hydroxy-L-proline + NAD+ in the cytosol. L-hydroxyproline oxidase (NAD), reversible, encoded by 393130.11.peg.1431.
- L-1-Pyrroline-3-hydroxy-5-carboxylate + 2 H+ + NADPH <=> trans-4-hydroxy-L-proline + NADP+ in the cytosol. L-hydroxyproline oxidase (NADP), reversible, encoded by 393130.11.peg.1431.
- 5-Methylthioadenosine + H2O => 5-Methylthio-D-ribose + Adenine in the cytosol. methylthioadenosine nucleosidase (EC 3.2.2.16, 3.2.2.9), encoded by 393130.11.peg.1540 and 393130.11.peg.1540.
- NADP+ + L-proline <=> 1-Pyrroline-5-carboxylate + 2 H+ + NADPH in the cytosol. L-ProlineNADP+ 5-oxidoreductase, encoded by 393130.11.peg.436 or 393130.11.peg.1431.
- NAD+ + L-proline => 1-Pyrroline-5-carboxylate + 2 H+ + NADH in the cytosol. L-ProlineNAD+ 5-Oxidoreductase (EC 1.5.1.2, 1.5.99.8), encoded by 393130.11.peg.1431 or 393130.11.peg.436.
- Acetyl-CoA + Spermidine => N(1)-acetylspermidinium(2+) + CoA + H+ in the cytosol. Spermidine acetyltransferase (EC 2.3.1.57), encoded by 393130.11.peg.9.
- Acetyl-CoA + Spermidine => CoA + H+ + N(8)-acetylspermidinium(2+) in the cytosol. Spermidine acetyltransferase (N8) (EC 2.3.1.57, 2.6.1.29), encoded by 393130.11.peg.9.

Genes: 393130.11.peg.1636, 393130.11.peg.1634, 393130.11.peg.1635, 393130.11.peg.46, 393130.11.peg.48, 393130.11.peg.300, 393130.11.peg.51, 393130.11.peg.2826, 393130.11.peg.47, 393130.11.peg.1945, 393130.11.peg.2430, 393130.11.peg.2307, 393130.11.peg.1304, 393130.11.peg.1305, 393130.11.peg.1431, 393130.11.peg.1540, 393130.11.peg.282, 393130.11.peg.1637, 393130.11.peg.436, 393130.11.peg.9